AGORA2 Enterococcus faecalis B 4 111: Glyoxylate and dicarboxylate metabolism
Organism: Enterococcus faecalis B 4 111
3 reactions and 2 genes.

1. Phosphoglycolate Phosphatase, EC 3.1.3.18
   2-phosphonatoglycolate(3-) + Water -> glycolate + hydrogenphosphate  (cytosol)
   Genes: WOA_RS03475

2. tartronate semialdehyde reductase irreversible
   2-Hydroxy-3-oxopropanoate + proton + Nicotinamide adenine dinucleotide - reduced -> D-glycerate + Nicotinamide adenine dinucleotide  (cytosol)
   Genes: WOA_RS16940

3. tartronate semialdehyde reductase, NADP, EC 1.1.1.60
   2-Hydroxy-3-oxopropanoate + proton + Nicotinamide adenine dinucleotide phosphate - reduced <-> D-glycerate + Nicotinamide adenine dinucleotide phosphate  (cytosol)
   Genes: WOA_RS16940